Porphyrin and chlorophyll metabolism in Fusobacterium nucleatum subsp. nucleatum
Subsystem of 76856.6 (emmamglass/PATHGENN), a genome-scale metabolic model of Fusobacterium nucleatum subsp. nucleatum. It holds 38 reactions and 39 genes.
The model file names no subsystems; reactions are grouped by the subsystem or pathway that their identifiers have in BiGG, VMH, KEGG or MetaCyc, so a group may be only a fragment of its pathway.
Identifiers like fnu:FN0970 are KEGG genes, often of other species, which seem to stand in for this genome's matching genes.

1. precorrin-8X methylmutase (rxn04052_c), EC 5.4.1.2, 5.4.99.60
   Cobalt-precorrin 8 <-> Cobyrinate + H+  (cytosol)
   Genes: fnu:FN0970

2. Cobyrinate:L-Glutamine Amido-Ligase (Adp-Forming) (rxn06979_c), EC 6.3.5.11
   2 H2O + 2 ATP + 2 L-Glutamine + Cobyrinate <-> Cob(II)yrinate diamide + 2 ADP + 2 Phosphate + 2 L-Glutamate + 2 H+  (cytosol)
   Genes: fnu:FN0972

3. rxn06887 (rxn06887_c), EC 6.3.5.9
   2 H2O + 2 ATP + 2 L-Glutamine + Hydrogenobyrinate <-> Hydrogenobyrinate diamide + 2 ADP + 2 Phosphate + 2 L-Glutamate + 2 H+  (cytosol)
   Genes: fnu:FN0972

4. adenosylcobyric acid synthase (glutamine-hydrolysing) (rxn03540_c), EC 6.3.5.10
   Adenosyl cobyrinate diamide + 4 H2O + 4 ATP + 4 L-Glutamine <-> Adenosylcobyric acid + 4 ADP + 4 Phosphate + 4 L-Glutamate + 4 H+  (cytosol)
   Genes: fnu:FN2070 or fnu:FN0977

5. Adenosylcobinamide-Phosphate Synthase (rxn24142_c), EC 6.3.1.10
   (R)-1-Aminopropan-2-yl phosphate + ATP + Adenosylcobyric acid <-> ADP + Phosphate + H+ + Adenosyl cobinamide phosphate  (cytosol)
   Genes: fnu:FN0975

6. rxn04413 (rxn04413_c), EC 2.7.1.156
   Adenosyl cobinamide + GTP <-> Adenosyl cobinamide phosphate + GDP + H+  (cytosol)
   Genes: fnu:FN0913

7. Adenosyl cobinamide phosphate guanyltransferase (rxn03537_c), EC 2.7.7.62
   GTP + Adenosyl cobinamide phosphate <-> Adenosylcobinamide-GDP + PPi  (cytosol)
   Genes: fnu:FN0913

8. Cobs (rxn19322_c), EC 2.7.8.26
   alpha-Ribazole + Adenosylcobinamide-GDP <-> Calomide + H+ + GMP  (cytosol)
   Genes: fnu:FN0912

9. Atp:Cob(I)Alamin Co-Beta-Adenosyltransferase (rxn08194_c), EC 2.5.1.17
   Cbl + ATP <-> Triphosphate + Calomide  (cytosol)
   Genes: fnu:FN0085 or fnu:FN1790 or fnu:FN1303

10. ATP:cobinamide Cobeta-adenosyltransferase (rxn05029_c), EC 2.5.1.17
   Cobinamide + ATP <-> Triphosphate + Adenosyl cobinamide  (cytosol)
   Genes: fnu:FN1790 or fnu:FN1303

11. ATP:cob(I)yrinic acid-a,c-diamide Cobeta-adenosyltransferase (rxn03535_c), EC 2.5.1.17
   Cob(I)yrinate diamide + ATP <-> Adenosyl cobyrinate diamide + Triphosphate  (cytosol)
   Genes: fnu:FN1790 or fnu:FN1303

12. Adenosyl cobinamide kinase (rxn03536_c), EC 2.7.1.156
   Adenosyl cobinamide + ATP <-> Adenosyl cobinamide phosphate + ADP + H+  (cytosol)
   Genes: fnu:FN0913

13. adenosylcobyric acid:(R)-1-aminopropan-2-ol ligase (ADP-forming) (rxn05054_c), EC 6.3.1.10
   1-Aminopropan-2-ol + ATP + Adenosylcobyric acid <-> ADP + Phosphate + H+ + Adenosyl cobinamide  (cytosol)
   Genes: fnu:FN0975

14. Precorrin 8X 11,12-methylmutase (rxn03512_c), EC 5.4.1.2, 5.4.99.61
   Precorrin 8 + 3 H+ <-> Hydrogenobyrinate  (cytosol)
   Genes: fnu:FN0970

15. Coproporphyrinogen-Iii:S-Adenosyl-L-Methionine Oxidoreductase(Decarboxylating) (rxn32318_c), EC 1.3.98.3, 1.3.99.22
   CoproporphyrinogenIII + 2 S-Adenosyl-L-methionine <-> 2 L-Methionine + ProtoporphyrinogenIX + 2 5'-Deoxyadenosine + 2 CO2  (cytosol)
   Genes: fhw:RN87_00615 or fhw:RN87_05825 or phx:KGNDJEFE_01857 or stab:STABA_v1c04150

16. protoporphyrinogen IX:menaquinone oxidoreductase (rxn16331_c), EC 1.3.5.3
   ProtoporphyrinogenIX + 3 mql7 <-> Protoporphyrin + 3 Menaquinol  (cytosol)
   Genes: cbi:CLJ_B1069

17. Magnesium-protoporphyrin IX chelatase (rxn38539_c), EC 6.6.1.1
   Mg + Protoporphyrin + H2O + ATP <-> Mg-protoporphyrin IX + ADP + Phosphate + 3 H+  (cytosol)
   Genes: tid:Thein_1998

18. S-Adenosyl-L-methionine:precorrin-3B C17-methyltransferase (rxn03513_c), EC 2.1.1.131
   Precorrin 3B + S-Adenosyl-L-methionine <-> Precorrin 4 + S-Adenosyl-homocysteine + 2 H+  (cytosol)
   Genes: fnu:FN0951

19. Uroporphyrinogen Methyltransferase (rxn35413_c), EC 2.1.1.107
   2 S-Adenosyl-L-methionine + UroporphyrinogenIII <-> 2 S-Adenosyl-homocysteine + Precorrin 2 + H+  (cytosol)
   Genes: fnu:FN0644

20. S-Adenosyl-L-Methionine:Cobalt-Precorrin-5B (C1)-Methyltransferase (rxn07587_c), EC 2.1.1.195
   Cobalt-precorrin 5B + S-Adenosyl-L-methionine <-> Cobalt-precorrin 6 + S-Adenosyl-homocysteine + H+  (cytosol)
   Genes: pth:PTH_0951 or fpr:FP2_02770 or fpa:FPR_29210 or fnu:FN0967

21. S-adenosyl-L-methionine:precorrin-4 C11 methyltransferase (rxn03514_c), EC 2.1.1.133
   Precorrin 4 + S-Adenosyl-L-methionine <-> Precorrin 5 + S-Adenosyl-homocysteine + H+  (cytosol)
   Genes: mif:Metin_1179 or fnu:FN0957

22. Precorrin-4 C11-Methyltransferase (rxn30072_c), EC 2.1.1.133
   Cobalt-precorrin 4 + S-Adenosyl-L-methionine <-> Cobalt-precorrin 5 + S-Adenosyl-homocysteine  (cytosol)
   Genes: mif:Metin_1179 or fnu:FN0957

23. precorrin-3B C17-methyltransferase (rxn04047_c), EC 2.1.1.131
   Cobalt-precorrin 3 + S-Adenosyl-L-methionine <-> Cobalt-precorrin 4 + S-Adenosyl-homocysteine + H+  (cytosol)
   Genes: fnu:FN0951

24. S-Adenosyl-L-methionine:precorrin-4 C20-methyltransferase (rxn02775_c), EC 2.1.1.130
   S-Adenosyl-L-methionine + Precorrin 2 <-> Precorrin 3A + S-Adenosyl-homocysteine + H+  (cytosol)
   Genes: fnu:FN0959

25. S-adenosyl-L-methionine:cobalt-factor-II C20-methyltransferase (rxn14270_c), EC 2.1.1.151
   S-Adenosyl-L-methionine + Cobalt-precorrin 2 <-> Cobalt-factor III + S-Adenosyl-homocysteine + H+  (cytosol)
   Genes: fnu:FN0959

26. Cobalt-Precorrin5A Hydrolase (rxn30256_c), EC 3.7.1.12
   H2O + Cobalt-precorrin 5 <-> H+ + Acetaldehyde + Cobalt-precorrin 5B  (cytosol)
   Genes: fnu:FN0952

27. precorrin-6A reductase (rxn04050_c), EC 1.3.1.54
   NADPH + 2 H+ + Cobalt-precorrin 6 <-> Cobalt-precorrin 6B + NADP  (cytosol)
   Genes: fnu:FN0950

28. S-Adenosyl-L-methionine:uroporphyrin-III C-methyltransferase (rxn02774_c), EC 1.3.1.76
   NAD + Precorrin 2 <-> NADH + 2 H+ + Sirohydrochlorin  (cytosol)
   Genes: fnu:FN0539

29. Anaerobic Cobalt Chelatase (rxn37661_c), EC 4.99.1.3
   Co2+ + Sirohydrochlorin <-> Cobalt-precorrin 2 + 2 H+  (cytosol)
   Genes: kal:KALB_1452 or fnu:FN1263 or vbc:C5Q97_14600

30. Sirohydrochlorin Ferrochelatase (rxn28987_c), EC 4.99.1.4
   Fe2+ + Sirohydrochlorin <-> Siroheme + 2 H+  (cytosol)
   Genes: fnu:FN0539

31. precorrin-6Y:NADP+ oxidoreductase (rxn03492_c), EC 1.3.1.54
   Precorrin 6B + NADP <-> Precorrin 6A + NADPH + H+  (cytosol)
   Genes: fnu:FN0950

32. CobT (rxn38087_c), EC 2.4.2.21
   Dimethylbenzimidazole + Nicotinate ribonucleotide <-> H+ + Niacin + alpha-Ribazole 5'-phosphate  (cytosol)
   Genes: fnu:FN0910

33. alpha-ribazole 5-phosphate phosphatase (rxn03150_c), EC 3.1.3.73
   alpha-Ribazole 5'-phosphate + H2O -> alpha-Ribazole + Phosphate  (cytosol)
   Genes: fnu:FN0911

34. (S)-4-Amino-5-oxopentanoate 4,5-aminomutase (rxn38136_c), EC 5.4.3.8
   L-Glutamate1-semialdehyde <-> 5-Aminolevulinate  (cytosol)
   Genes: fnu:FN0540 or lis:LIL_11808

35. 5-Aminolevulinate hydro-lyase(adding 5-aminolevulinate and (rxn28081_c), EC 4.2.1.24
   2 5-Aminolevulinate -> 2 H2O + H+ + Porphobilinogen  (cytosol)
   Genes: fnu:FN0460

36. (4-[2-carboxyethyl]-3-[carboxymethyl]pyrrol-2-yl)methyltransferase (hydrolysing) (rxn30743_c), EC 2.5.1.61, 4.3.1.8
   4 Porphobilinogen + H2O -> 4 NH3 + Hydroxymethylbilane  (cytosol)
   Genes: fnu:FN0645

37. Hydroxymethylbilane hydro-lyase(cyclizing) (rxn31104_c), EC 4.2.1.75
   Hydroxymethylbilane <-> UroporphyrinogenIII + H2O  (cytosol)
   Genes: fnu:FN0644 or ial:IALB_0540

38. L-threonine-O-3-phosphate carboxy-lyase (rxn04385_c), EC 4.1.1.81
   L-Threonine phosphate + H+ -> CO2 + (R)-1-Aminopropan-2-yl phosphate  (cytosol)
   Genes: fnu:FN0973